EMBL GEMs Fusobacterium russii ATCC 25533 593A: Glycolysis / Gluconeogenesis
Organism: Fusobacterium russii ATCC 25533 593A
18 reactions and 19 genes.
The model file names no subsystems; reactions are grouped by the subsystem or pathway that their identifiers have in BiGG, VMH, KEGG or MetaCyc, so a group may be only a fragment of its pathway.

reaction | equation | compartment | EC | gene rule | PMID
ENO: Enolase | D-Glycerate 2-phosphate <-> H2O + Phosphoenolpyruvate | cytosol | 4.2.1.11 | WP_022820301.1 | -
PYK: Pyruvate kinase | ADP + H+ + Phosphoenolpyruvate -> ATP + Pyruvate | cytosol | 2.7.1.40 | WP_022820302.1 | -
LDH_L: L-lactate dehydrogenase | L-Lactate + NAD+ <-> H+ + NADH + Pyruvate | cytosol | 1.1.1.27 | - | -
G6PI3: Glucose 6 phosphate isomerase | Beta D glucose 6 phosphate <-> D-Fructose 6-phosphate | cytosol | 5.3.1.9 | - | -
PFK: Phosphofructokinase | ATP + D-Fructose 6-phosphate -> ADP + D-Fructose 1,6-bisphosphate + H+ | cytosol | 2.7.1.11 | WP_026339085.1 | -
FBA: Fructose-bisphosphate aldolase | D-Fructose 1,6-bisphosphate <-> Dihydroxyacetone phosphate + Glyceraldehyde 3-phosphate | cytosol | 4.1.2.13 | WP_022819663.1 | -
TPI: Triose-phosphate isomerase | Dihydroxyacetone phosphate <-> Glyceraldehyde 3-phosphate | cytosol | 5.3.1.1 | WP_022820308.1 | -
GAPD: Glyceraldehyde-3-phosphate dehydrogenase | Glyceraldehyde 3-phosphate + NAD+ + Phosphate <-> 3-Phospho-D-glyceroyl phosphate + H+ + NADH | cytosol | 1.2.1.59 | WP_022819762.1 | -
PGK: Phosphoglycerate kinase | 3-Phospho-D-glycerate + ATP <-> 3-Phospho-D-glyceroyl phosphate + ADP | cytosol | 2.7.2.3 | WP_022819760.1 or WP_022820308.1 | -
FBP: Fructose-bisphosphatase | D-Fructose 1,6-bisphosphate + H2O -> D-Fructose 6-phosphate + Phosphate | cytosol | 3.1.3.11 | WP_022818961.1 or WP_022819701.1 | -
PGI: Glucose-6-phosphate isomerase | D-Glucose 6-phosphate <-> D-Fructose 6-phosphate | cytosol | 5.3.1.9 | WP_022820332.1 | -
HEX1: Hexokinase (D-glucose:ATP) | ATP + D-Glucose -> ADP + D-Glucose 6-phosphate + H+ | cytosol | 2.7.1.2 | WP_022819106.1 | -
PGM: Phosphoglycerate mutase | D-Glycerate 2-phosphate <-> 3-Phospho-D-glycerate | cytosol | 5.4.2.12 | WP_022820196.1 or WP_022820251.1 | -
GLBRAN2: 1,4-alpha-glucan branching enzyme (glycogen -> bglycogen) | Glycogen -> Branching glycogen | cytosol | 2.4.1.18 | WP_022818980.1 | -
GLCP2: Glycogen phosphorylase | Branching glycogen + Phosphate -> D-Glucose 1-phosphate | cytosol | 2.4.1.1 | WP_022818976.1 | -
GLGC: Glucose-1-phosphate adenylyltransferase | ATP + D-Glucose 1-phosphate + H+ -> ADPglucose + Diphosphate | cytosol | 2.7.7.27 | WP_022818978.1 or WP_022818979.1 or WP_022819015.1 | -
GLCS1: Glycogen synthase (ADPGlc) | ADPglucose -> ADP + Glycogen + H+ | cytosol | 2.4.1.21 | WP_022818977.1 | -
GLCP: Glycogen phosphorylase | Glycogen + Phosphate -> D-Glucose 1-phosphate | cytosol | - | WP_022818976.1 or WP_022818980.1 | -

Genes: WP_022820301.1, WP_022819663.1, WP_022818961.1, WP_022819701.1, WP_022819762.1, WP_022818980.1, WP_022818976.1, WP_022818977.1, WP_022818978.1, WP_022818979.1, WP_022819015.1, WP_022819106.1, WP_026339085.1, WP_022820332.1, WP_022819760.1, WP_022820308.1, WP_022820196.1, WP_022820251.1, WP_022820302.1